One subsystem of SRR9222124.asm1 (Gibbons-Lab/2021_microbiome_course_data), a genome-scale metabolic model of an organism or community that the file does not name: 14 reactions and 15 genes.
The model file names no subsystems; reactions are grouped by the subsystem or pathway that their identifiers have in BiGG, VMH, KEGG or MetaCyc, so a group may be only a fragment of its pathway.

1. Glucose 6 phosphate isomerase, EC 5.1.3.15, 5.3.1.9
   D-Glucose 6-phosphate ⇌ Beta D glucose 6 phosphate  (cytosol)
   Genes: k79_43_21

2. Beta-D-Glucose-6-phosphate NADP+ 1-oxoreductase, EC 1.1.1.363, 1.1.1.49
   Beta D glucose 6 phosphate + Nicotinamide adenine dinucleotide phosphate → 6-phospho-D-glucono-1,5-lactone + H+ + Nicotinamide adenine dinucleotide phosphate - reduced  (cytosol)

3. 6-phosphogluconolactonase, EC 3.1.1.31
   6-phospho-D-glucono-1,5-lactone + H2O → 6-Phospho-D-gluconate + H+  (cytosol)
   Genes: k79_89_198

4. 6-phosphogluconate dehydratase, EC 4.2.1.12
   6-Phospho-D-gluconate → 2-Dehydro-3-deoxy-D-gluconate 6-phosphate + H2O  (cytosol)
   Genes: k79_44_13

5. 2-dehydro-3-deoxy-phosphogluconate aldolase, EC 4.1.2.14, 4.1.2.55
   2-Dehydro-3-deoxy-D-gluconate 6-phosphate → Glyceraldehyde 3-phosphate + Pyruvate  (cytosol)
   Genes: k79_30_14

6. Transketolase, EC 2.2.1.1
   Alpha-D-Ribose 5-phosphate + D-Xylulose 5-phosphate ⇌ Glyceraldehyde 3-phosphate + Sedoheptulose 7-phosphate  (cytosol)
   Genes: k79_68_67

7. Transketolase, EC 2.2.1.1
   D-Erythrose 4-phosphate + D-Xylulose 5-phosphate ⇌ D-Fructose 6-phosphate + Glyceraldehyde 3-phosphate  (cytosol)
   Genes: k79_68_67

8. Phosphofructokinase (s7p), EC 2.7.1.11
   ATP + Sedoheptulose 7-phosphate → ADP + H+ + Sedoheptulose 1,7-bisphosphate  (cytosol)
   Genes: k79_73_12

9. Sedoheptulose 1,7-bisphosphate D-glyceraldehyde-3-phosphate-lyase, EC 4.1.2.13
   Sedoheptulose 1,7-bisphosphate ⇌ Dihydroxyacetone phosphate + D-Erythrose 4-phosphate  (cytosol)
   Genes: k79_71_13 or k79_96_23

10. Sedoheptulose-bisphosphatase, EC 3.1.3.11, 3.1.3.37
   H2O + Sedoheptulose 1,7-bisphosphate → Phosphate + Sedoheptulose 7-phosphate  (cytosol)
   Genes: k79_49_52 or k79_89_2

11. Phosphogluconate dehydrogenase, EC 1.1.1.351, 1.1.1.44
   6-Phospho-D-gluconate + Nicotinamide adenine dinucleotide phosphate → CO2 + Nicotinamide adenine dinucleotide phosphate - reduced + D-Ribulose 5-phosphate  (cytosol)
   Genes: k79_73_27

12. Ribulose 5-phosphate 3-epimerase, EC 5.1.3.1
   D-Ribulose 5-phosphate ⇌ D-Xylulose 5-phosphate  (cytosol)
   Genes: k79_55_6

13. Ribose-5-phosphate isomerase, EC 5.3.1.6
   Alpha-D-Ribose 5-phosphate ⇌ D-Ribulose 5-phosphate  (cytosol)
   Genes: k79_122_5 or k79_89_150

14. PPM2_2
   2-deoxy-alpha-D-ribose 1-phosphate → 2-Deoxy-D-ribose 5-phosphate + 2 H+  (cytosol)
   Genes: k79_97_67

Subsystem: Pentose phosphate pathway